KBase model GCF_000757785.1: Alternate Carbon Metabolism
Organism: Pluralibacter gergoviae
9 reactions and 11 genes.
The model file names no subsystems; reactions are grouped by the subsystem or pathway that their identifiers have in BiGG, VMH, KEGG or MetaCyc, so a group may be only a fragment of its pathway.

1. Lactose galactohydrolase (rxn00816_c0), EC 3.2.1.108, 3.2.1.23
   H2O + LACT ⇌ D-Glucose + Galactose  (cytosol)
   Genes: LG71_RS08760

2. Amylomaltase (maltohexaose) (rxn08129_c0), EC 2.4.1.25
   Maltose + Maltohexaose ⇌ D-Glucose + Maltoheptaose  (cytosol)
   Genes: LG71_RS03010

3. Maltodextrin phosphorylase (maltoheptaose) (rxn08943_c0)
   Phosphate + Maltoheptaose ⇌ Glucose-1-phosphate + Maltohexaose  (cytosol)
   Genes: LG71_RS03015

4. Maltodextrin phosphorylase (maltopentaose) (rxn08941_c0)
   Phosphate + Maltopentaose ⇌ Glucose-1-phosphate + Maltotetraose  (cytosol)
   Genes: LG71_RS03015

5. Maltodextrin phosphorylase (maltohexaose) (rxn08942_c0)
   Phosphate + Maltohexaose ⇌ Glucose-1-phosphate + Maltopentaose  (cytosol)
   Genes: LG71_RS03015

6. Tricarballylate oxidase (rxn12500_c0)
   Ubiquinone-8 + tricarballylate ⇌ cis-Aconitate + Ubiquinol-8  (cytosol)
   Genes: LG71_RS21045 and LG71_RS21050

7. Acetyl-CoA:maltose O-acetyltransferase (rxn01133_c0), EC 2.3.1.79
   Acetyl-CoA + Maltose → CoA + Acetyl-maltose  (cytosol)
   Genes: LG71_RS22455

8. D-Mannitol-1-phosphate:NAD+ 5-oxidoreductase (rxn00546_c0), EC 1.1.1.17
   NAD + D-mannitol-1-phosphate ⇌ NADH + H+ + D-fructose-6-phosphate  (cytosol)
   Genes: LG71_RS02185

9. Arbutin 6-phosphate glucohydrolase (rxn08025_c0), EC 3.2.1.86
   H2O + Arbutin-6P ⇌ D-glucose-6-phosphate + Quinol  (cytosol)
   Genes: LG71_RS20240 and LG71_RS03985 and LG71_RS08625 and LG71_RS10865

Genes: LG71_RS08760, LG71_RS03015, LG71_RS21045, LG71_RS21050, LG71_RS22455, LG71_RS02185, LG71_RS20240, LG71_RS03985, LG71_RS08625, LG71_RS10865, LG71_RS03010